One subsystem of AGORA2 Alistipes nov ERR2221392, a genome-scale metabolic model of Alistipes nov ERR2221392, version 2.01: 8 reactions and 7 genes.

1. acetate kinase, EC 2.7.2.1
   Acetate + ATP ⇌ Acetyl phosphate + ADP  (cytosol)
   Genes: ERR2221392.contigs.RAST.CDS.1123
   MetaNetX MNXR390

2. phosphotransacetylase, EC 2.3.1.8
   Acetyl-CoA + phosphate ⇌ Acetyl phosphate + CoA  (cytosol)
   MetaNetX MNXR4502

3. alcohol dehydrogenase (butanol), EC 1.1.1.-
   butanol + NAD+ ⇌ Butanal + H+ + NADH  (cytosol)
   Genes: unknown gene and ERR2221392.contigs.RAST.CDS.1217
   MetaNetX MNXR15352

4. Malic Enzyme (NADP), EC 1.1.1.40
   L-malate + NADP+ → CO2 + NADPH + Pyruvate  (cytosol)
   Genes: ERR2221392.contigs.RAST.CDS.2686
   Rhea 18256; KEGG R00216; MetaNetX MNXR101443

5. Pyruvate-flavodoxin oxidoreductase (EC 1.2.7.-), EC 1.2.7.1
   Acetyl-CoA + CO2 + Reduced ferredoxin ⇌ CoA + Oxidized ferredoxin + H+ + Pyruvate  (cytosol)
   Genes: ERR2221392.contigs.RAST.CDS.2788
   MetaNetX MNXR84837

6. Methylglyoxal Synthase, EC 4.2.3.3
   Dihydroxyacetone phosphate → methylglyoxal + phosphate  (cytosol)
   Genes: ERR2221392.contigs.RAST.CDS.1020
   Rhea 17940; KEGG R01016; MetaNetX MNXR101551

7. Lactoylglutathione Lyase, EC 4.4.1.5
   Reduced glutathione + methylglyoxal → (R)-S-lactoylglutathionate(1-)  (cytosol)
   Genes: ERR2221392.contigs.RAST.CDS.1914
   Rhea 19072; KEGG R02530; MetaNetX MNXR100355

8. Hydroxyacylglutathione Hydrolase, EC 3.1.2.6
   H2O + (R)-S-lactoylglutathionate(1-) → Reduced glutathione + H+ + D-lactate  (cytosol)
   Genes: ERR2221392.contigs.RAST.CDS.1792
   Rhea 25248; KEGG R01736; MetaNetX MNXR100353

Subsystem: Pyruvate metabolism